One subsystem of Generated by homology with MetaCyc database (JunGeng/Microbiota-D3), a genome-scale metabolic model of Acidaminococcus intestini: 5 reactions and 4 genes.

1. D-sedoheptulose 7-phosphate isomerase, EC 5.3.1.28
   Sedoheptulose7-phosphate → D-glycero-D-manno-heptose 7-phosphate  (system)
   Genes: NQ562_RS07220 [WP_108911977.1]

2. heptose 7-phosphate kinase, EC 2.7.1.167
   ATP + D-glycero-D-manno-heptose 7-phosphate → ADP + D-glycero-beta-D-manno-heptose 1,7-bisphosphate + H+  (system)
   Genes: WP_009014820.1

3. D-glycero-beta-D-manno-heptose-1,7-bisphosphate 7-phosphatase, EC 3.1.3.82
   D-glycero-beta-D-manno-heptose 1,7-bisphosphate + H2O → D-glycero-beta-D-manno-heptose 1-phosphate + phosphate  (system)
   Genes: NQ562_RS07205 [WP_009014818.1]

4. heptose 1-phosphate adenyltransferase, EC 2.7.7.70
   ATP + D-glycero-beta-D-manno-heptose 1-phosphate + H+ → ADP-D-glycero-beta-D-manno-heptose + diphosphate  (system)
   Genes: WP_009014820.1

5. ADP-L-glycero-D-mannoheptose 6-epimerase, EC 5.1.3.20
   ADP-D-glycero-beta-D-manno-heptose → ADP-L-glycero-beta-D-manno-heptose  (system)
   Genes: rfaD [WP_009014819.1]

Genes: NQ562_RS07205, WP_009014820.1, NQ562_RS07220, rfaD

Subsystem: ADP-L-glycero-beta-D-manno-heptose biosynthesis